Cardiolipin Biosynthesis CL(i-12:0/i-15:0/a-17:0/20:0) (SMP0509842)

Organism: Mus musculus
Category: Metabolite Pathway / Metabolic

Description:
Cardiolipin (CL) is an important component of the inner mitochondrial membrane where it constitutes about 20% of the total lipid composition. It is essential for the optimal function of numerous enzymes that are involved in mitochondrial energy metabolism (Wikipedia). Cardiolipin biosynthesis occurs mainly in the mitochondria, but there also exists an alternative synthesis route for CDP-diacylglycerol that takes place in the endoplasmic reticulum. This second route may supplement this pathway. All membrane-localized enzymes are coloured dark green in the image. First, dihydroxyacetone phosphate (or glycerone phosphate) from glycolysis is used by the cytosolic enzyme glycerol-3-phosphate dehydrogenase [NAD(+)] to synthesize sn-glycerol 3-phosphate. Second, the mitochondrial outer membrane enzyme glycerol-3-phosphate acyltransferase esterifies an acyl-group to the sn-1 position of sn-glycerol 3-phosphate to form 1-acyl-sn-glycerol 3-phosphate (lysophosphatidic acid or LPA). Third, the enzyme 1-acyl-sn-glycerol-3-phosphate acyltransferase converts LPA into phosphatidic acid (PA or 1,2-diacyl-sn-glycerol 3-phosphate) by esterifying an acyl-group to the sn-2 position of the glycerol backbone. PA is then transferred to the inner mitochondrial membrane to continue cardiolipin synthesis. Fourth, magnesium-dependent phosphatidate cytidylyltransferase catalyzes the conversion of PA into CDP-diacylglycerol. Fifth, CDP-diacylglycerol--glycerol-3-phosphate 3-phosphatidyltransferase synthesizes phosphatidylglycerophosphate (PGP). Sixth, phosphatidylglycerophosphatase and protein-tyrosine phosphatase dephosphorylates PGP to form phosphatidylglycerol (PG). Last, cardiolipin synthase catalyzes the synthesis of cardiolipin by transferring a phosphatidyl group from a second CDP-diacylglycerol to PG. It requires a divalent metal cation cofactor.

Reactions among these elements:
1. Dihydroxyacetone phosphate + NADH => Glycerol 3-phosphate + NAD; catalyst: Glycerol-3-phosphate dehydrogenase [NAD(+)], cytoplasmic (Gpd1)
2. Isododecanoyl-CoA + Glycerol 3-phosphate => Coenzyme A + LysoPA(i-12:0/0:0); catalyst: Glycerol-3-phosphate acyltransferase
3. LysoPA(i-12:0/0:0) + Isopentadecanoyl-CoA => PA(i-12:0/i-15:0) + Coenzyme A; catalyst: 1-Acyl-sn-glycerol-3-phosphate acyltransferase epsilon
4. Cytidine triphosphate + PA(i-12:0/i-15:0) => Pyrophosphate + CDP-DG(i-12:0/i-15:0); catalyst: Phosphatidate cytidylyltransferase 2
5. CDP-DG(i-12:0/i-15:0) + Glycerol 3-phosphate => PGP(i-12:0/i-15:0) + Cytidine monophosphate; catalyst: CDP-diacylglycerol--glycerol-3-phosphate 3-phosphatidyltransferase, mitochondrial

Proteins:
Glycerol-3-phosphate dehydrogenase [NAD(+)], cytoplasmic (Gpd1, P13707); Glycerol-3-phosphate dehydrogenase [NAD(+)], cytoplasmic (Gpd1, Q5DTS5); 1-Acyl-sn-glycerol-3-phosphate acyltransferase epsilon (Agpat5, Q9D1E8); 1-acyl-sn-glycerol-3-phosphate acyltransferase epsilon (Agpat5, Q8CGN6); Phosphatidate cytidylyltransferase 2 (Cds2, Q99L43); Phosphatidate cytidylyltransferase 2 (Cds2, Q6NSU1); CDP-diacylglycerol--glycerol-3-phosphate 3-phosphatidyltransferase, mitochondrial (Pgs1, Q8BHF7); CDP-diacylglycerol--glycerol-3-phosphate 3-phosphatidyltransferase, mitochondrial (Pgs1, Q8R4R7); Phosphatidylglycerophosphatase and protein-tyrosine phosphatase 1 (Ptpmt1, Q66GT5); Phosphatidylglycerophosphatase and protein-tyrosine phosphatase 1 (Ptpmt1, Q9D622); Glycerol-3-phosphate acyltransferase; Cardiolipin synthase

Genes in the diagram:
Gpam, Crls1

Metabolites:
CDP-DG(i-12:0/i-15:0); Coenzyme A; Cytidine monophosphate; Cytidine triphosphate; Dihydroxyacetone phosphate; Glycerol 3-phosphate; Hydrogen Ion; Isododecanoyl-CoA; Isopentadecanoyl-CoA; LysoPA(i-12:0/0:0); NAD; NADH; PA(i-12:0/i-15:0); PG(16:0/16:0); PGP(i-12:0/i-15:0); Phosphate; Pyrophosphate; Water

References:
PMID 3027100, PMID 3755721, PMID 3015943, PMID 1721057, PMID 16682971, PMID 16141072